One subsystem of 726.440 (emmamglass/Bacterial_Pathogens_GENRE_Database), a genome-scale metabolic model of Haemophilus haemolyticus: 6 reactions and 12 genes.
The model file names no subsystems; reactions are grouped by the subsystem or pathway that their identifiers have in BiGG, VMH, KEGG or MetaCyc, so a group may be only a fragment of its pathway.
The model names genes by KEGG entries, such as hhz:NCTC10839_00454. These are probably homologs, not this organism's own genes.

- Carbamate + ATP <=> Carbamoylphosphate + ADP in the cytosol. ATP:carbamate phosphotransferase (EC 2.7.2.2), encoded by hhz:NCTC10839_00454 or haxi:HAALTHF_04080n.
- Hydroxylamine + NADH + 2 H+ => H2O + NAD + NH3 in the cytosol. Hydroxylamine Reductase (Nadh) (EC 1.7.1.10, 1.7.99.1), encoded by hhz:NCTC10839_00452.
- 6 Cytochrome c3+ + 2 H2O + NH3 <=> 6 Cytochrome c2+ + 7 H+ + Nitrite in the cytosol. ammonia:ferricytochrome-c oxidoreductase (EC 1.7.2.2), encoded by cyo:CD187_22175 or hhz:NCTC10839_00746 or prag:EKN56_20175 or dgi:Desgi_2981 or hhz:NCTC10839_01847.
- Nitrite + 3 NADH + 4 H+ => NH4OH + H2O + 3 NAD in the cytosol. ammonium-hydroxide:NADP+ oxidoreductase (EC 1.7.1.4), encoded by vfu:vfu_A01564.
- H2O + Nitrite + A <=> Nitrate + AH2 in the cytosol. nitrite:acceptor oxidoreductase (EC 1.7.99.4), encoded by hhz:NCTC10839_00136 or hhz:NCTC10839_00133.
- 2 NO + AH2 <=> Nitrous oxide + H2O + A in the cytosol. Nitrous-Oxide:Ferricytochrome-C Oxidoreductase (EC 1.7.2.5), encoded by hay:C3V42_06905.

Genes: hhz:NCTC10839_00454, haxi:HAALTHF_04080n, hay:C3V42_06905, vfu:vfu_A01564, hhz:NCTC10839_00452, cyo:CD187_22175, hhz:NCTC10839_00746, prag:EKN56_20175, dgi:Desgi_2981, hhz:NCTC10839_01847, hhz:NCTC10839_00136, hhz:NCTC10839_00133

Subsystem: Nitrogen metabolism